One subsystem of 1313.39228 (emmamglass/Bacterial_Pathogens_GENRE_Database), a genome-scale metabolic model of an organism or community that the file does not name: 18 reactions and 26 genes.
The model file names no subsystems; reactions are grouped by the subsystem or pathway that their identifiers have in BiGG, VMH, KEGG or MetaCyc, so a group may be only a fragment of its pathway.
The model names genes by KEGG entries, such as spn:SP_1498. These are probably homologs, not this organism's own genes.

1. Phosphoglucomutase, EC 5.4.2.2, 5.4.2.7
   Ribose 1-phosphate <-> alpha-D-Ribose 5-phosphate  (cytosol)
   Genes: spn:SP_1498 or sjj:SPJ_0767 or salx:SALLE_v1c03860

2. Transketolase, EC 2.2.1.1
   D-Xylulose5-phosphate + alpha-D-Ribose 5-phosphate <-> Glyceraldehyde3-phosphate + Sedoheptulose7-phosphate  (cytosol)
   Genes: apv:Apar_0129 or spx:SPG_2064 or snv:SPNINV200_18440 or snb:SP670_1700 or sne:SPN23F21600

3. D-Fructose 6-phosphate:D-glyceraldehyde-3-phosphate glycolaldehyde transferase, EC 2.2.1.1
   D-Xylulose5-phosphate + D-Erythrose4-phosphate <-> 6-O-phosphonato-beta-D-fructofuranose + Glyceraldehyde3-phosphate  (cytosol)
   Genes: apv:Apar_0129 or spx:SPG_2064 or snv:SPNINV200_18440 or snb:SP670_1700 or sne:SPN23F21600

4. Transaldolase, EC 2.2.1.2
   Glyceraldehyde3-phosphate + Sedoheptulose7-phosphate <-> D-fructose-6-phosphate + D-Erythrose4-phosphate  (cytosol)
   Genes: stk:STP_1557

5. 2-Deoxy-D-Ribose-5-Phosphate Acetaldehyde-Lyase (D-Glyceraldehyde-3-Phosphate-Forming), EC 4.1.2.4
   deoxyribose-5-phosphate <-> Acetaldehyde + Glyceraldehyde3-phosphate  (cytosol)
   Genes: spd:SPD_0737

6. 2-Dehydro-3-Deoxy-D-Gluconate-6-Phosphate D-Glyceraldehyde-3-Phosphate-Lyase, EC 4.1.2.-, 4.1.2.14
   2-Keto-3-deoxy-6-phosphogluconate <-> Pyruvate + Glyceraldehyde3-phosphate  (cytosol)
   Genes: sni:INV104_02630

7. D-Arabino-Hex-3-Ulose-6-Phosphate Isomerase, EC 5.3.1.27
   D-arabino-6-Phospho-hex-3-ulose <-> 6-O-phosphonato-beta-D-fructofuranose  (cytosol)
   Genes: erb:A4V01_19470

8. 2-Deoxy-D-ribose 1-phosphate 1,5-phosphomutase, EC 5.4.2.7
   deoxyribose-1-phosphate <-> deoxyribose-5-phosphate  (cytosol)
   Genes: sjj:SPJ_0767

9. Deoxyribokinase, EC 2.7.1.15
   ADP + H+ + deoxyribose-5-phosphate <-> Thyminose + ATP  (cytosol)
   Genes: pvl:AOB99_08105 or mbj:KQ51_01759

10. Ribokinase, EC 2.7.1.15
   D-Ribose + ATP <-> ADP + H+ + ribose-5-phosphate  (cytosol)
   Genes: pvl:AOB99_08105 or mbj:KQ51_01759

11. 5-phosphoribose pyrophosphorylase, EC 2.7.6.1
   ATP + ribose-5-phosphate <-> PRPP + AMP + H+  (cytosol)
   Genes: spn:SP_0027 or spn:SP_1095

12. 5-phosphoribose isomerase, EC 5.3.1.6
   ribose-5-phosphate <-> D-Ribulose5-phosphate  (cytosol)
   Genes: spd:SPD_0723 or xtn:FD63_00350

13. Phosphogluconate Dehydrogenase (Decarboxylating), EC 1.1.1.351, 1.1.1.44
   6-Phospho-D-gluconate + NADP <-> NADPH + CO2 + D-Ribulose5-phosphate  (cytosol)
   Genes: snu:SPNA45_01674 or spw:SPCG_0371

14. Erythrose-4-Phosphate Epimerase, EC 5.1.3.1
   D-Ribulose5-phosphate <-> D-Xylulose5-phosphate  (cytosol)
   Genes: spd:SPD_1780

15. ATP:(R)-glycerate 2-phosphotransferase, EC 2.7.1.-, 2.7.1.165, 2.7.1.31
   Glycerate + ATP <-> ADP + H+ + 2-Phospho-D-glycerate  (cytosol)
   Genes: sjj:SPJ_1065

16. ATP:2-dehydro-3-deoxy-D-gluconate 6-phosphotransferase, EC 2.7.1.45
   ATP + 2-keto-3-deoxygluconate <-> 2-Dehydro-3-deoxy-D-galactonate 6-phosphate + ADP + H+  (cytosol)
   Genes: sjj:SPJ_0313

17. 6-phosphoglucose dehydrogenase, EC 1.1.1.49
   NADP + beta-D-Glucose 6-phosphate <-> NADPH + H+ + 6-phospho-D-glucono-1-5-lactone  (cytosol)
   Genes: spng:HMPREF1038_01246

18. 6-Phosphogluconolactonase, EC 3.1.1.31
   6-phospho-D-glucono-1-5-lactone + H2O <-> H+ + 6-Phospho-D-gluconate  (cytosol)
   Genes: scc:Spico_0154 or spn:SP_1506

Subsystem: Pentose phosphate pathway